Pathway: Valine, leucine and isoleucine degradation - Bradyrhizobium sp. I71
KEGG pathway brai00280
Organism: Bradyrhizobium sp. I71 (Prokaryotes > Bacteria > Alphaproteobacteria > Bradyrhizobium)
Projected from a reference pathway through KEGG orthologs, so not all of it need apply to this organism.
Only part of this genome's gene assignments is listed here.
Class: Metabolism > Amino acid metabolism

## Reactions
  L-Leucine <=> 4-Methyl-2-oxopentanoate. L-Leucine + 2-Oxoglutarate <=> 4-Methyl-2-oxopentanoate + L-Glutamate (R01090, EC 2.6.1.42). Catalysed by branched-chain amino acid aminotransferase: FJV43_22670.
  3-Methylbutanoyl-CoA => 3-Methylcrotonyl-CoA. 3-Methylbutanoyl-CoA + FAD <=> 3-Methylcrotonyl-CoA + FADH2 (R04095, EC 1.3.8.7). Catalysed by acyl-CoA dehydrogenase: FJV43_15140, FJV43_15260, FJV43_28320.
  (S)-Methylmalonyl-CoA <=> (R)-Methylmalonyl-CoA. (R)-Methylmalonyl-CoA <=> (S)-Methylmalonyl-CoA (R02765, EC 5.1.99.1). Catalysed by methylmalonyl-CoA/ethylmalonyl-CoA epimerase: mce (FJV43_00260).
  (S)-2-Methylbutanoyl-CoA => 2-Methylbut-2-enoyl-CoA. (S)-2-Methylbutanoyl-CoA + Acceptor <=> 2-Methylbut-2-enoyl-CoA + Reduced acceptor (R03172, EC 1.3.8.7). Catalysed by acyl-CoA dehydrogenase: FJV43_15140, FJV43_15260, FJV43_28320.
  2-Methylpropanoyl-CoA => 2-Methylprop-2-enoyl-CoA. 2-Methylpropanoyl-CoA + Acceptor <=> 2-Methylprop-2-enoyl-CoA + Reduced acceptor (R02661, EC 1.3.8.7). Catalysed by acyl-CoA dehydrogenase: FJV43_15140, FJV43_15260, FJV43_28320.
  (S)-3-Hydroxyisobutyrate <=> (S)-Methylmalonate semialdehyde. (S)-3-Hydroxyisobutyrate + NAD+ <=> (S)-Methylmalonate semialdehyde + NADH + H+ (R05066, EC 1.1.1.31). Catalysed by 3-hydroxyisobutyrate dehydrogenase: FJV43_24420.
  L-Valine <=> 3-Methyl-2-oxobutanoic acid. L-Valine + 2-Oxoglutarate <=> 3-Methyl-2-oxobutanoic acid + L-Glutamate (R01214, EC 2.6.1.42). Catalysed by branched-chain amino acid aminotransferase: FJV43_22670.
  L-Isoleucine <=> (S)-3-Methyl-2-oxopentanoic acid. L-Isoleucine + 2-Oxoglutarate <=> (S)-3-Methyl-2-oxopentanoic acid + L-Glutamate (R02199, EC 2.6.1.42). Catalysed by branched-chain amino acid aminotransferase: FJV43_22670.
  L-3-Aminoisobutanoate <=> (S)-Methylmalonate semialdehyde. L-Alanine + (S)-Methylmalonate semialdehyde <=> Pyruvate + L-3-Aminoisobutanoate (R04187, EC 2.6.1.18). Catalysed by beta-alanine--pyruvate transaminase: FJV43_24015.
